A KEGG organism pathway
Organism: Metamycoplasma salivarium (Prokaryotes > Bacteria > Mycoplasmatota > Metamycoplasma)
Derived from the reference map by orthology, which does not show that the pathway is active here.

## Reaction sequence 1 (genes listed for only part of it)
(1) UMP <=> UDP. ATP + UMP <=> ADP + UDP (R00158, EC 2.7.4.22). Catalysed by uridylate kinase: pyrH_2 (NCTC10113_01347).
(2) UDP <=> UTP. Reaction R00156. No gene is listed for this step.
(3) UTP => CTP. ATP + UTP + Ammonia <=> ADP + Orthophosphate + CTP (R00571, EC 6.3.4.2). Catalysed by CTP synthase: pyrG_2 (NCTC10113_01069). Alternatively: ATP + UTP + L-Glutamine + H2O <=> ADP + Orthophosphate + CTP + L-Glutamate (R00573, EC 6.3.4.2). Catalysed by CTP synthase: pyrG_2.
(4) CTP <=> CDP. Reaction R00570. No gene is listed for this step.

## Reaction sequence 2 (genes listed for only part of it)
(1) Tetrahydrofolate => 5,10-Methylenetetrahydrofolate. 5,10-Methylenetetrahydrofolate + Glycine + H2O <=> Tetrahydrofolate + L-Serine (R00945, EC 2.1.2.1). Catalysed by glycine hydroxymethyltransferase: glyA_2 (NCTC10113_01352).
(2) 5,10-Methylenetetrahydrofolate <=> 5,10-Methenyltetrahydrofolate. 5,10-Methylenetetrahydrofolate + NADP+ <=> 5,10-Methenyltetrahydrofolate + NADPH (R01220, EC 1.5.1.5). Catalysed by methylenetetrahydrofolate dehydrogenase (NADP+) / methenyltetrahydrofolate cyclohydrolase: folD_2 (NCTC10113_01007).
(3) 5,10-Methenyltetrahydrofolate <=> 10-Formyltetrahydrofolate. 5,10-Methenyltetrahydrofolate + H2O <=> 10-Formyltetrahydrofolate + H+ (R01655, EC 3.5.4.9). Catalysed by methylenetetrahydrofolate dehydrogenase (NADP+) / methenyltetrahydrofolate cyclohydrolase: folD_2.
(4) 10-Formyltetrahydrofolate => Tetrahydrofolate. Reaction R00943. No gene is listed for this step.

## Further reactions
  L-Glutamate => L-Glutamyl-tRNA(Glu). tRNA(Glu) + L-Glutamate + ATP <=> L-Glutamyl-tRNA(Glu) + Diphosphate + AMP (R05578, EC 6.1.1.24). Catalysed by nondiscriminating glutamyl-tRNA synthetase: gltX_2 (NCTC10113_01405).
  5-Amino-6-(5'-phospho-D-ribitylamino)uracil => 5-Amino-6-(1-D-ribitylamino)uracil. 5-Amino-6-(5'-phospho-D-ribitylamino)uracil + H2O <=> 5-Amino-6-(1-D-ribitylamino)uracil + Orthophosphate (R07280, EC 3.1.3.104). Catalysed by 5-amino-6-(5-phospho-D-ribitylamino)uracil phosphatase: ywpJ (NCTC10113_00979).
  Riboflavin => FMN. ATP + Riboflavin <=> ADP + FMN (R00549, EC 2.7.1.26). Catalysed by riboflavin kinase / FMN adenylyltransferase: ribF_3 (NCTC10113_01111).
  FMN => FAD. ATP + FMN <=> Diphosphate + FAD (R00161, EC 2.7.7.2). Catalysed by riboflavin kinase / FMN adenylyltransferase: ribF_3.
  Adenylyl-[sulfur-carrier protein] => Thiocarboxy-[sulfur-carrier protein]. [Enzyme]-S-sulfanylcysteine + Adenylyl-[sulfur-carrier protein] + Reduced acceptor <=> AMP + Thiocarboxy-[sulfur-carrier protein] + [Enzyme]-cysteine + Acceptor (R07461, EC 2.8.1.4). Catalysed by tRNA uracil 4-sulfurtransferase: thiI_2 (NCTC10113_01471).
  Nicotinate D-ribonucleotide => Deamino-NAD+. ATP + Nicotinate D-ribonucleotide <=> Diphosphate + Deamino-NAD+ (R03005, EC 2.7.7.18). Catalysed by nicotinate-nucleotide adenylyltransferase: nadD_2 (NCTC10113_01563).
  Deamino-NAD+ => NAD+. ATP + Deamino-NAD+ + Ammonia <=> AMP + Diphosphate + NAD+ (R00189, EC 6.3.1.5). Catalysed by NAD+ synthase: nadE_2 (NCTC10113_01012).
  AMP => ADP. ATP + AMP <=> 2 ADP (R00127, EC 2.7.4.3). Catalysed by adenylate kinase: adk_2 (NCTC10113_00961).
  L-Methionine => S-Adenosyl-L-methionine. Orthophosphate + Diphosphate + S-Adenosyl-L-methionine <=> ATP + L-Methionine + H2O (R00177, EC 2.5.1.6). Catalysed by S-adenosylmethionine synthetase: metK_2 (NCTC10113_01544).
  Nicotinate => Nicotinate D-ribonucleotide. Nicotinate D-ribonucleotide + Diphosphate + ADP + Orthophosphate <=> Nicotinate + 5-Phospho-alpha-D-ribose 1-diphosphate + ATP + H2O + H+ (R01724, EC 6.3.4.21). Catalysed by nicotinate phosphoribosyltransferase: pncB_2 (NCTC10113_01511).

Name of this pathway: Biosynthesis of cofactors - Metamycoplasma salivarium
KEGG pathway msai01240
Class: Pathway map
